Path2Models BMID000000142588: Carbon fixation in photosynthetic organisms
Organism: Terriglobus roseus (strain DSM 18391 / NRRL B-41598 / KBS 63)
13 reactions and 12 genes.
The model assigns no subsystems; reactions are grouped by the KEGG pathway of their KEGG reaction, so a group may be only a fragment of its pathway. Arrows are two-way because the pipeline did not curate directions.

- H(+) + NADH(2-) + 3-phosphonato-D-glyceroyl phosphate(4-) <-> D-glyceraldehyde 3-phosphate + NAD(+) + phosphate in the intracellular. D-glyceraldehyde-3-phosphate:NAD+ oxidoreductase (phosphorylating) (EC 1.2.1.12, 1.2.1.13, 1.2.1.59), encoded by Terro_1407.
- glycerone phosphate <-> D-glyceraldehyde 3-phosphate in the intracellular. D-glyceraldehyde-3-phosphate aldose-ketose-isomerase (EC 5.3.1.1), encoded by Terro_1399.
- sedoheptulose 7-phosphate(2-) + D-glyceraldehyde 3-phosphate <-> D-xylulose 5-phosphate(2-) + D-ribose 5-phosphate in the intracellular. Sedoheptulose-7-phosphate:D-glyceraldehyde-3-phosphate glycolaldehyde transferase (EC 2.2.1.1), encoded by Terro_0995.
- D-ribulose 5-phosphate(2-) <-> D-ribose 5-phosphate in the intracellular. D-ribose-5-phosphate aldose-ketose-isomerase (EC 5.3.1.20, 5.3.1.6), encoded by Terro_0034.
- D-xylulose 5-phosphate(2-) <-> D-ribulose 5-phosphate(2-) in the intracellular. D-Ribulose-5-phosphate 3-epimerase (EC 5.1.3.1), encoded by Terro_3268.
- D-xylulose 5-phosphate(2-) + D-erythrose 4-phosphate(2-) <-> D-glyceraldehyde 3-phosphate + beta-D-fructofuranose 6-phosphate(2-) in the intracellular. D-Fructose 6-phosphate:D-glyceraldehyde-3-phosphate glycolaldehyde transferase (EC 2.2.1.1), encoded by Terro_0995.
- H(+) + 3-phosphonato-D-glyceroyl phosphate(4-) + NADPH <-> NADP(+) + D-glyceraldehyde 3-phosphate + phosphate in the intracellular. D-glyceraldehyde-3-phosphate:NADP+ oxidoreductase (phosphorylating) (EC 1.2.1.13, 1.2.1.59), encoded by Terro_1407.
- H2O + D-fructofuranose 1,6-bisphosphate(4-) <-> beta-D-fructofuranose 6-phosphate(2-) + phosphate in the intracellular. D-Fructose-1,6-bisphosphate 1-phosphohydrolase (EC 3.1.3.11), encoded by Terro_0758.
- 3-phosphonato-D-glyceroyl phosphate(4-) + ADP <-> 3-phospho-D-glycerate + ATP in the intracellular. ATP:3-phospho-D-glycerate 1-phosphotransferase (EC 2.7.2.3), encoded by Terro_1400.
- pyruvate + L-glutamate <-> 2-oxoglutarate + L-alanine zwitterion in the intracellular. L-Alanine:2-oxoglutarate aminotransferase (EC 2.6.1.2), encoded by Terro_3862 or Terro_3272 or Terro_3792.
- oxaloacetate + L-glutamate <-> 2-oxoglutarate + L-aspartate(1-) in the intracellular. L-Aspartate:2-oxoglutarate aminotransferase (EC 2.6.1.1), encoded by Terro_3792 or Terro_3862.
- H(+) + oxaloacetate + phosphate <-> CO(2) + H2O + phosphoenolpyruvate in the intracellular. phosphate:oxaloacetate carboxy-lyase (adding phosphate;phosphoenolpyruvate-forming) (EC 4.1.1.31), encoded by Terro_0462 or Terro_4338.
- CO(2) + ADP + phosphoenolpyruvate <-> ATP + oxaloacetate in the intracellular. ATP:oxaloacetate carboxy-lyase (transphosphorylating;phosphoenolpyruvate-forming) (EC 4.1.1.49), encoded by Terro_0462 or Terro_4338.